One subsystem of Path2Models BMID000000140216, a genome-scale metabolic model of Staphylococcus aureus (strain bovine RF122 / ET3-1): 3 reactions and 3 genes.
The model assigns no subsystems; reactions are grouped by the KEGG pathway of their KEGG reaction, so a group may be only a fragment of its pathway. Arrows are two-way because the pipeline did not curate directions.

- (S)-lactate + acetyl-CoA(4-) <=> lactoyl-CoA(4-) + acetate in the intracellular. R05508 (EC 2.8.3.1), encoded by SAB0174c.
- H2O + acrylamide <=> acrylate + NH4(+) in the intracellular. R05551 (EC 3.5.1.4, 3.5.1.49), encoded by MetaCyc_GJVS_2082_MONOMER.
- H2O + 4-fumarylacetoacetate(2-) <=> H(+) + acetoacetate + fumarate(2-) in the intracellular. 4-fumarylacetoacetate fumarylhydrolase (EC 3.7.1.2), encoded by MetaCyc_GJVS_857_MONOMER.

Genes: SAB0174c, MetaCyc_GJVS_2082_MONOMER, MetaCyc_GJVS_857_MONOMER

Subsystem: Styrene degradation